One subsystem of Path2Models BMID000000141839, a genome-scale metabolic model of Escherichia coli O6:K15:H31 (strain 536 / UPEC): 9 reactions and 8 genes.
The model assigns no subsystems; reactions are grouped by the KEGG pathway of their KEGG reaction, so a group may be only a fragment of its pathway. Arrows are two-way because the pipeline did not curate directions.

1. R07899, EC 2.3.1.16
   CoA + OPC4-3-ketoacyl-CoA ⇌ acetyl-CoA(4-) + jasmonoyl-CoA  (intracellular)
   Genes: ECP_2380 or ECP_4058 or MetaCyc_GIY5_2392_MONOMER or MetaCyc_GIY5_4090_MONOMER

2. R07902, EC 3.1.2.20, 3.2.1.-
   H2O + jasmonoyl-CoA ⇌ H(+) + CoA + (+)-7-iso-jasmonate  (intracellular)
   Genes: MetaCyc_GIY5_514_MONOMER

3. R07895, EC 2.3.1.16
   CoA + OPC6-3-ketoacyl-CoA ⇌ acetyl-CoA(4-) + OPC4-CoA  (intracellular)
   Genes: ECP_2380 or ECP_4058 or MetaCyc_GIY5_2392_MONOMER or MetaCyc_GIY5_4090_MONOMER

4. R07891, EC 2.3.1.16
   CoA + OPC8-3-ketoacyl-CoA ⇌ acetyl-CoA(4-) + OPC6-CoA  (intracellular)
   Genes: ECP_2380 or ECP_4058 or MetaCyc_GIY5_2392_MONOMER or MetaCyc_GIY5_4090_MONOMER

5. R07859, EC 3.1.1.4
   alpha-linolenate + 1-acylglycerophosphocholine ⇌ a 1,2-diacyl-sn-glycero-3-phosphocholine + H2O  (intracellular)
   Genes: ECP_4015

6. R07860, EC 3.1.1.32
   2-acylglycerophosphocholine + alpha-linolenate ⇌ a 1,2-diacyl-sn-glycero-3-phosphocholine + H2O  (intracellular)
   Genes: ECP_4015

7. R07898, EC 1.1.1.211, 1.1.1.35
   H(+) + NADH(2-) + OPC4-3-ketoacyl-CoA ⇌ OPC4-3-hydroxyacyl-CoA + NAD(+)  (intracellular)
   Genes: MetaCyc_GIY5_2391_MONOMER or MetaCyc_GIY5_4091_MONOMER

8. R07894, EC 1.1.1.211, 1.1.1.35
   H(+) + NADH(2-) + OPC6-3-ketoacyl-CoA ⇌ OPC6-3-hydroxyacyl-CoA + NAD(+)  (intracellular)
   Genes: MetaCyc_GIY5_2391_MONOMER or MetaCyc_GIY5_4091_MONOMER

9. R07890, EC 1.1.1.211, 1.1.1.35
   H(+) + NADH(2-) + OPC8-3-ketoacyl-CoA ⇌ OPC8-3-hydroxyacyl-CoA + NAD(+)  (intracellular)
   Genes: MetaCyc_GIY5_2391_MONOMER or MetaCyc_GIY5_4091_MONOMER

Subsystem: alpha-Linolenic acid metabolism